ecModel_batch (SysBioChalmers/EnzymeConstrained_humanModels): Terpenoid backbone biosynthesis
Organism: Homo sapiens
11 reactions and 7 genes.

1. (arm)
   farnesyl-PP + 7 isopentenyl-pPP => pmet_HMR_6901  (cytosol)
   Genes: PDSS1 or PDSS2

2. (No1)
   pmet_HMR_6901 [cytosol] + 2.4155e-05 prot_Q5T2R2 [extracellular] => all-trans-decaprenyl-diphosphate [cytosol] + 7 PPi [cytosol]
   Genes: PDSS1

3. (No2)
   pmet_HMR_6901 [cytosol] + 2.4155e-05 prot_Q86YH6 [extracellular] => all-trans-decaprenyl-diphosphate [cytosol] + 7 PPi [cytosol]
   Genes: PDSS2

4. (No1)
   4-hydroxybenzoate [mitochondria] + all-trans-decaprenyl-diphosphate [mitochondria] + 0.036619 prot_Q96H96 [extracellular] => 3-decaprenyl-4-hydroxybenzoate [mitochondria] + PPi [mitochondria]
   Genes: COQ2

5. (No1)
   3-decaprenyl-4-hydroxybenzoate [mitochondria] + H+ [mitochondria] + NADPH [mitochondria] + O2 [mitochondria] + 1.177e-05 prot_Q9Y2Z9 [extracellular] => 3,4-dihydroxy-5-all-trans-decaprenylbenzoate [mitochondria] + H2O [mitochondria] + NADP+ [mitochondria]
   Genes: COQ6

6. (No1)
   3,4-dihydroxy-5-all-trans-decaprenylbenzoate [mitochondria] + SAM [mitochondria] + 3.1566e-06 prot_Q9NZJ6 [extracellular] => 3-methoxy-4-hydroxy-5-all-trans-decaprenylbenzoate [mitochondria] + H+ [mitochondria] + SAH [mitochondria]
   Genes: COQ3

7. HMR_6906, EC 4.1.1.-
   3-methoxy-4-hydroxy-5-all-trans-decaprenylbenzoate + H+ => 2-methoxy-6-(all-trans-decaprenyl)phenol + CO2  (mitochondria)

8. (No1)
   2-methoxy-6-(all-trans-decaprenyl)phenol [mitochondria] + H+ [mitochondria] + NADPH [mitochondria] + O2 [mitochondria] + 1.177e-05 prot_Q9Y2Z9 [extracellular] => 2-methoxy-6-all trans-decaprenyl-2-methoxy-1,4-benzoquinol [mitochondria] + H2O [mitochondria] + NADP+ [mitochondria]
   Genes: COQ6

9. (No1)
   2-methoxy-6-all trans-decaprenyl-2-methoxy-1,4-benzoquinol [mitochondria] + SAM [mitochondria] + 3.1566e-06 prot_Q5HYK3 [extracellular] => 6-methoxy-3-methyl-2-all-trans-decaprenyl-1,4-benzoquinol [mitochondria] + H+ [mitochondria] + SAH [mitochondria]
   Genes: COQ5

10. (No1)
   6-methoxy-3-methyl-2-all-trans-decaprenyl-1,4-benzoquinol [mitochondria] + H+ [mitochondria] + NADPH [mitochondria] + O2 [mitochondria] + 1.177e-05 prot_Q99807 [extracellular] => 3-demethylubiquinol-10 [mitochondria] + H2O [mitochondria] + NADP+ [mitochondria]
   Genes: COQ7

11. (No1)
   3-demethylubiquinol-10 [mitochondria] + SAM [mitochondria] + 3.1566e-06 prot_Q9NZJ6 [extracellular] => H+ [mitochondria] + SAH [mitochondria] + ubiquinol [mitochondria]
   Genes: COQ3